dZTP biosynthesis in an organism or community that the file does not name
Subsystem of bsubtilis (hollowjellyfish0405/GEM-Analysis-gapseq-AlphaGEM-Zebrafish), a genome-scale metabolic model of an organism or community that the file does not name. It holds 31 reactions and 7 genes.

- H2O + NAD => 2 H+ + AMP + Nicotinamide ribonucleotide in the cytosol. NAD+ phosphohydrolase (EC 3.6.1.23, 3.6.1.9, 3.6.1.19), encoded by sp_O31801_O31801 or sp_O34919_O34919 or sp_P37556_P37556 or sp_Q02169_Q02169.
- ATP + 2'-Deoxy-5-hydroxymethylcytidine-5'-diphosphate <=> ADP + 2'-Deoxy-5-hydroxymethylcytidine-5'-triphosphate in the cytosol. ATP:2'-deoxy-5-hydroxymethylcytidine-5'-diphosphate phosphotransferase (EC 2.7.4.6), encoded by sp_P31103_P31103.
- ATP + UDP <=> ADP + UTP in the cytosol. ATP:UDP phosphotransferase (EC 2.7.4.6), encoded by sp_P31103_P31103.
- H2O + UTP => PPi + 2 H+ + UMP in the cytosol. Uridine triphosphate pyrophosphohydrolase (EC 3.6.1.23, 3.6.1.9, 3.6.1.19), encoded by sp_O31801_O31801 or sp_O34919_O34919 or sp_P37556_P37556 or sp_Q02169_Q02169.
- H2O + FAD => 2 H+ + AMP + FMN in the cytosol. FAD nucleotidohydrolase (EC 3.6.1.23, 3.6.1.9, 3.6.1.19), encoded by sp_O31801_O31801 or sp_O34919_O34919 or sp_P37556_P37556 or sp_Q02169_Q02169.
- H2O + UDP-glucose => 2 H+ + UMP + Glucose-1-phosphate in the cytosol. UDP-glucose glucophosphohydrolase (EC 3.6.1.23, 3.6.1.9, 3.6.1.19), encoded by sp_O31801_O31801 or sp_O34919_O34919 or sp_P37556_P37556 or sp_Q02169_Q02169.
- ATP + GDP <=> ADP + GTP in the cytosol. ATP:GDP phosphotransferase (EC 2.7.4.6), encoded by sp_P31103_P31103.
- ATP + NDP <=> ADP + NTP in the cytosol. ATP:nucleoside-diphosphate phosphotransferase (EC 2.7.4.6), encoded by sp_P31103_P31103.
- H2O + GTP => PPi + 2 H+ + GMP in the cytosol. GTP diphosphohydrolase (diphosphate-forming) (EC 3.6.1.23, 3.6.1.9, 3.6.1.19), encoded by sp_O31801_O31801 or sp_O34919_O34919 or sp_P37556_P37556 or sp_Q02169_Q02169.
- H+ + ATP + GMP <=> ADP + GDP in the cytosol. ATP:GMP phosphotransferase (EC 2.7.4.8), encoded by sp_O34328_O34328.
- H2O + 3-phosphoadenylylsulfate => 2 H+ + Adenosine 3-5-bisphosphate + Sulfate in the cytosol. 3'-phosphoadenylyl-sulfate sulfohydrolase (EC 3.6.1.23, 3.6.1.9, 3.6.1.19), encoded by sp_O31801_O31801 or sp_O34919_O34919 or sp_P37556_P37556 or sp_Q02169_Q02169.
- ATP + CDP <=> ADP + CTP in the cytosol. ATP:CDP phosphotransferase (EC 2.7.4.6), encoded by sp_P31103_P31103.
- ATP + IDP <=> ADP + ITP in the cytosol. ATP:IDP phosphotransferase (EC 2.7.4.6), encoded by sp_P31103_P31103.
- H2O + ITP => PPi + 2 H+ + IMP in the cytosol. Inosine 5'-triphosphate pyrophosphohydrolase (EC 3.6.1.23, 3.6.1.9, 3.6.1.19), encoded by sp_O31801_O31801 or sp_O34919_O34919 or sp_P37556_P37556 or sp_Q02169_Q02169.
- Adenylosuccinate <=> AMP + Fumarate in the cytosol. N6-(1,2-dicarboxyethyl)AMP AMP-lyase (fumarate-forming) (EC 4.3.2.2), encoded by sp_P12047_P12047.
- SAICAR <=> H+ + Fumarate + AICAR in the cytosol. 1-(5'-Phosphoribosyl)-5-amino-4-(N-succinocarboxamide)-imidazole AMP-lyase (EC 4.3.2.2), encoded by sp_P12047_P12047.
- ATP + dADP <=> ADP + dATP in the cytosol. ATP:dADP phosphotransferase (EC 2.7.4.6), encoded by sp_P31103_P31103.
- ATP + dTDP <=> ADP + TTP in the cytosol. ATP:dTDP phosphotransferase (EC 2.7.4.6), encoded by sp_P31103_P31103.
- ATP + dCDP <=> ADP + dCTP in the cytosol. ATP:dCDP phosphotransferase (EC 2.7.4.6), encoded by sp_P31103_P31103.
- ATP + dUDP <=> ADP + dUTP in the cytosol. ATP:dUDP phosphotransferase (EC 2.7.4.6), encoded by sp_P31103_P31103.
- H2O + dUTP => PPi + 2 H+ + dUMP in the cytosol. dUTP nucleotidohydrolase (EC 3.6.1.23, 3.6.1.9, 3.6.1.19), encoded by sp_O31801_O31801 or sp_O34919_O34919 or sp_P37556_P37556 or sp_Q02169_Q02169.
- H2O + XTP => PPi + 2 H+ + XMP in the cytosol. XTP pyrophosphohydrolase (EC 3.6.1.23, 3.6.1.9, 3.6.1.19), encoded by sp_O31801_O31801 or sp_O34919_O34919 or sp_P37556_P37556 or sp_Q02169_Q02169.
- H2O + Deamido-NAD => 2 H+ + AMP + Nicotinate ribonucleotide in the cytosol. Deamino-NAD+ nucleotidohydrolase (EC 3.6.1.23, 3.6.1.9, 3.6.1.19), encoded by sp_O31801_O31801 or sp_O34919_O34919 or sp_P37556_P37556 or sp_Q02169_Q02169.
- H2O + Dephospho-CoA => 2 H+ + AMP + Phosphopantetheine in the cytosol. Dephospho-CoA nucleotidohydrolase (EC 3.6.1.23, 3.6.1.9, 3.6.1.19), encoded by sp_O31801_O31801 or sp_O34919_O34919 or sp_P37556_P37556 or sp_Q02169_Q02169.
- ATP + dIDP <=> ADP + dITP in the cytosol. ATP:dIDP phosphotransferase (EC 2.7.4.6), encoded by sp_P31103_P31103.
- H2O + dITP => PPi + 2 H+ + dIMP in the cytosol. 2'-Deoxyinosine-5'-triphosphate pyrophosphohydrolase (EC 3.6.1.23, 3.6.1.9, 3.6.1.19), encoded by sp_O31801_O31801 or sp_O34919_O34919 or sp_P37556_P37556 or sp_Q02169_Q02169.
- H2O + Dinucleotide => 2 Mononucleotide in the cytosol. Dinucleotide nucleotidohydrolase (EC 3.6.1.23, 3.6.1.9, 3.6.1.19), encoded by sp_O31801_O31801 or sp_O34919_O34919 or sp_P37556_P37556 or sp_Q02169_Q02169.
- H2O + 6-Thioinosine-5'-triphosphate => PPi + H+ + 6-Thioinosine 5'-monophosphate in the cytosol. inosine triphosphate pyrophosphatase (EC 3.6.1.23, 3.6.1.9, 3.6.1.19), encoded by sp_O31801_O31801 or sp_O34919_O34919 or sp_P37556_P37556 or sp_Q02169_Q02169.
- H2O + dGTP => PPi + 2 H+ + dGMP in the cytosol. 2'-Deoxyguanosine 5'-triphosphate diphosphohydrolase (EC 3.6.1.23, 3.6.1.9, 3.6.1.19), encoded by sp_O31801_O31801 or sp_O34919_O34919 or sp_P37556_P37556 or sp_Q02169_Q02169.
- H+ + ATP + dGMP <=> ADP + dGDP in the cytosol. ATP:(d)GMP phosphotransferase (EC 2.7.4.8), encoded by sp_O34328_O34328.
- ATP + dGDP <=> ADP + dGTP in the cytosol. ATP:dGDP phosphotransferase (EC 2.7.4.6), encoded by sp_P31103_P31103.